Cardiolipin Biosynthesis CL(16:1(8Z)/18:1(8Z)/18:1(8Z)/18:2(9Z,12Z)) (SMP0283629)

Organism: Mus musculus
Category: Metabolite Pathway / Metabolic
Propagated by homology from SMP0209305

Description:
Cardiolipin (CL) is an important component of the inner mitochondrial membrane where it constitutes about 20% of the total lipid composition. It is essential for the optimal function of numerous enzymes that are involved in mitochondrial energy metabolism (Wikipedia). Cardiolipin biosynthesis occurs mainly in the mitochondria, but there also exists an alternative synthesis route for CDP-diacylglycerol that takes place in the endoplasmic reticulum. This second route may supplement this pathway. All membrane-localized enzymes are coloured dark green in the image. First, dihydroxyacetone phosphate (or glycerone phosphate) from glycolysis is used by the cytosolic enzyme glycerol-3-phosphate dehydrogenase [NAD(+)] to synthesize sn-glycerol 3-phosphate. Second, the mitochondrial outer membrane enzyme glycerol-3-phosphate acyltransferase esterifies an acyl-group to the sn-1 position of sn-glycerol 3-phosphate to form 1-acyl-sn-glycerol 3-phosphate (lysophosphatidic acid or LPA). Third, the enzyme 1-acyl-sn-glycerol-3-phosphate acyltransferase converts LPA into phosphatidic acid (PA or 1,2-diacyl-sn-glycerol 3-phosphate) by esterifying an acyl-group to the sn-2 position of the glycerol backbone. PA is then transferred to the inner mitochondrial membrane to continue cardiolipin synthesis. Fourth, magnesium-dependent phosphatidate cytidylyltransferase catalyzes the conversion of PA into CDP-diacylglycerol. Fifth, CDP-diacylglycerol--glycerol-3-phosphate 3-phosphatidyltransferase synthesizes phosphatidylglycerophosphate (PGP). Sixth, phosphatidylglycerophosphatase and protein-tyrosine phosphatase dephosphorylates PGP to form phosphatidylglycerol (PG). Last, cardiolipin synthase catalyzes the synthesis of cardiolipin by transferring a phosphatidyl group from a second CDP-diacylglycerol to PG. It requires a divalent metal cation cofactor.

References:
PMID 3027100, PMID 3755721, PMID 3015943, PMID 1721057, PMID 16682971, PMID 16141072